AGORA 1.03 Enterobacter asburiae LF7a: Folate metabolism
Organism: Enterobacter asburiae LF7a
30 reactions and 25 genes.

reaction | equation | compartment | EC | gene rule | PMID
4-amino-4-deoxychorismate synthase | chorismate + L-glutamine -> 4-amino-4-deoxychorismate + L-glutamate(1-) | cytosol | 2.6.1.85 | 640513.3.peg.2683 or 640513.3.peg.4208 | -
4-aminobenzoate synthase | 4-amino-4-deoxychorismate -> 4-Aminobenzoate + H+ + pyruvate | cytosol | 4.1.3.38 | 640513.3.peg.2683 or 640513.3.peg.4208 | -
dihydropteroate synthase | 2-Amino-4-hydroxy-6-hydroxymethyl-7,8-dihydropteridine + 4-Aminobenzoate -> Dihydropteroate + H2O | cytosol | - | g.27062.CDS.4211 | -
dihydrofolate synthase | ATP + Dihydropteroate + L-glutamate(1-) -> ADP + 7,8-Dihydrofolate + H+ + phosphate | cytosol | 6.3.2.12, 6.3.2.17 | 640513.3.peg.3188 | -
dihydrofolate reductase | 7,8-Dihydrofolate + NADP+ <-> Folate + NADPH | cytosol | - | g.27062.CDS.2380 or (g.27062.CDS.670 or g.27062.CDS.2803) | -
Dihydrofolate Reductase | 7,8-Dihydrofolate + H+ + NADPH <-> NADP+ + 5,6,7,8-Tetrahydrofolate | cytosol | 1.5.1.3 | 640513.3.peg.2032 or 640513.3.peg.2123 or 640513.3.peg.812 | -
Folylpolyglutamate Synthetase | ATP + 4 L-glutamate(1-) + 5,6,7,8-Tetrahydrofolate -> pentaglutamyl folate (THF) + ADP + 3 H2O + H+ + phosphate | cytosol | - | 640513.3.peg.3188 | -
TetrahydrofolateL-glutamate gamma-ligase (ADP-forming) | ATP + L-glutamate(1-) + 5,6,7,8-Tetrahydrofolate -> ADP + H+ + phosphate + Tetrahydrofolyl-[Glu](2) | cytosol | 6.3.2.17 | g.27062.CDS.3860 and g.27062.CDS.3860 | -
Glutamate formiminotransferase (EC 2.1.2.5) @ Glutamate formyltransferase | 5-Formiminotetrahydrofolate + L-glutamate(1-) <-> N-Formimidoyl-L-glutamate + H+ + 5,6,7,8-Tetrahydrofolate | cytosol | - | g.27062.CDS.4093 | -
Glycine Cleavage System | Glycine + NAD+ + 5,6,7,8-Tetrahydrofolate -> CO2 + 5,10-Methylenetetrahydrofolate + NADH + Ammonium | cytosol | 1.4.4.2, 1.8.1.4, 2.1.2.10 | g.27062.CDS.3505 | -
methylenetetrahydrofolate reductase NADPH2 | 5-Methyltetrahydrofolate + NADP+ <-> 2 H+ + 5,10-Methylenetetrahydrofolate + NADPH | cytosol | - | g.27062.CDS.4086 | -
Methylenetetrahydrofolate Dehydrogenase (NADP) | 5,10-Methylenetetrahydrofolate + NADP+ <-> 5,10-Methenyltetrahydrofolate + NADPH | cytosol | 1.5.1.5 | g.27062.CDS.1895 and g.27062.CDS.1895 | -
aminomethyltransferase | 5-formyltetrahydrofolate(2-) + H+ <-> H2O + 5,10-Methenyltetrahydrofolate | cytosol | - | g.27062.CDS.3505 | -
Methenyltetrahydrofolate Cyclohydrolase | H2O + 5,10-Methenyltetrahydrofolate <-> 10-Formyltetrahydrofolate + H+ | cytosol | 1.5.1.15, 3.5.4.9 | g.27062.CDS.1895 and g.27062.CDS.1895 | -
Folylpolyglutamate Synthetase (10Fthf) | 10-Formyltetrahydrofolate + ATP + 4 L-glutamate(1-) -> 10-formyltetrahydrofolate-[Glu](5) + ADP + 3 H2O + H+ + phosphate | cytosol | - | g.27062.CDS.3860 and g.27062.CDS.3860 | -
formyltetrahydrofolate deformylase | 10-Formyltetrahydrofolate + H2O -> Formate + H+ + 5,6,7,8-Tetrahydrofolate | cytosol | 3.5.1.10 | g.27062.CDS.2369 | -
5-Methyltetrahydrofolate:NAD+ Oxidoreductase / Ec:1.5.1.20 | 5-Methyltetrahydrofolate + NAD+ <-> 2 H+ + 5,10-Methylenetetrahydrofolate + NADH | cytosol | - | g.27062.CDS.4086 | -
dihydropteroate synthase | 4-Aminobenzoate + 6-hydroxymethyl-dihydropterin pyrophosphate -> Dihydropteroate + Diphosphate | cytosol | 2.5.1.15 | 640513.3.peg.4010 | -
dihydropteroate synthase | 2-Amino-4-hydroxy-6-hydroxymethyl-7,8-dihydropteridine diphosphate + 4-Aminobenzoate -> Dihydropteroate + Diphosphate | cytosol | 2.5.1.15 | g.27062.CDS.4211 | -
alkaline phosphatase (Dihydroneopterin) | 7,8-dihydroneopterin 3-triphosphate(4-) + 3 H2O -> Dihydroneopterin + 2 H+ + 3 phosphate | cytosol | 3.1.3.1 | g.27062.CDS.1474 | -
dihydroneopterin aldolase | Dihydroneopterin -> 2-Amino-4-hydroxy-6-hydroxymethyl-7,8-dihydropteridine + glycolaldehyde | cytosol | - | g.27062.CDS.3847 | -
2-amino-4-hydroxy-6-hydroxymethyldihydropteridine diphosphokinase | 2-Amino-4-hydroxy-6-hydroxymethyl-7,8-dihydropteridine + ATP -> 2-Amino-4-hydroxy-6-hydroxymethyl-7,8-dihydropteridine diphosphate + AMP + H+ | cytosol | - | g.27062.CDS.113 | -
dihydroneopterin aldolase | Dihydroneopterin -> 6-hydroxymethyl dihydropterin + glycolaldehyde | cytosol | - | 640513.3.peg.3877 | -
6-hydroxymethyl-dihydropterin pyrophosphokinase | 6-hydroxymethyl dihydropterin + ATP -> 6-hydroxymethyl-dihydropterin pyrophosphate + AMP + H+ | cytosol | 2.7.6.3 | 640513.3.peg.899 | -
Dihydroneopterin triphosphate pyrophosphatase | 7,8-dihydroneopterin 3-triphosphate(4-) + H2O -> Dihydroneopterin monophosphate + H+ + Diphosphate | cytosol | 3.6.1.67 | g.27062.CDS.2356 | -
5-Formethyltetrahydrofolate Cyclo-Ligase | 5-formyltetrahydrofolate(2-) + ATP -> ADP + 5,10-Methenyltetrahydrofolate + phosphate | cytosol | 6.3.3.2 | g.27062.CDS.3267 | -
GTP 7, 8-8, 9-Dihydrolase | GTP + H2O -> Formamidopyrimidine nucleoside triphosphate | cytosol | 3.5.4.16 | g.27062.CDS.3369 | -
Formamidopyrimidine Nucleoside Triphosphate 7, 8-8, 9-Dihydrolase | Formamidopyrimidine nucleoside triphosphate + H2O -> 2,5-Diaminopyrimidine nucleoside triphosphate + Formate + H+ | cytosol | 3.5.4.16 | g.27062.CDS.3369 | -
GTP 7, 8-8, 9-Dihydrolase | 2,5-Diaminopyrimidine nucleoside triphosphate -> 2,5-Diamino-6-(5-triphosphoryl-3,4-trihydroxy-2-oxopentyl)- amino-4-oxopyrimidine | cytosol | 3.5.4.16 | g.27062.CDS.3369 | -
2-Amino-4-Hydroxy-6- (Erythro-1, 2, 3-Trihydroxypropyl) Dihydropteridine Triphosphate 7, 8-8, 9-Dihydrolase | 7,8-dihydroneopterin 3-triphosphate(4-) + H2O -> 2,5-Diamino-6-(5-triphosphoryl-3,4-trihydroxy-2-oxopentyl)- amino-4-oxopyrimidine | cytosol | 3.5.4.16 | g.27062.CDS.3369 | -

Genes: 640513.3.peg.2683, 640513.3.peg.4208, g.27062.CDS.1474, g.27062.CDS.2380, g.27062.CDS.670, g.27062.CDS.2803, 640513.3.peg.2032, 640513.3.peg.2123, 640513.3.peg.812, 640513.3.peg.3188, g.27062.CDS.3847, 640513.3.peg.3877, g.27062.CDS.4211, 640513.3.peg.4010, g.27062.CDS.2356, g.27062.CDS.3505, g.27062.CDS.3860, g.27062.CDS.3267, g.27062.CDS.2369, g.27062.CDS.4093, g.27062.CDS.113, 640513.3.peg.899, g.27062.CDS.4086, g.27062.CDS.1895, g.27062.CDS.3369